Selenocompound metabolism in Streptococcus pyogenes M1 476
Subsystem of Path2Models BMID000000142726, a genome-scale metabolic model of Streptococcus pyogenes M1 476. It holds 6 reactions and 5 genes.
The model assigns no subsystems; reactions are grouped by the KEGG pathway of their KEGG reaction, so a group may be only a fragment of its pathway. Arrows are two-way because the pipeline did not curate directions.

1. Hydrogen selenide:NADP+ oxidoreductase, EC 1.8.1.2, 1.8.1.9
   2 H(+) + 3 H2O + 3 NADP(+) + hydrogen selenide <-> 5 H(+) + selenous acid + 3 NADPH  (intracellular)
   Genes: M1GAS476_0717 or M1GAS476_1438
   KEGG R03596

2. Selenomethionine:tRNAMet ligase (AMP-forming), EC 6.1.1.10
   diphosphate(3-) + AMP + Sem-tRNA(Met) <-> L-selenomethionine + ATP + tRNA(Met)  (intracellular)
   Genes: M1GAS476_0411
   KEGG R04773

3. L-selenocysteine selenide-lyase (L-alanine-forming), EC 4.4.1.16
   H(+) + L-alanine zwitterion + an oxidized electron acceptor + hydrogen selenide <-> AH2 + L-selenocysteine zwitterion  (intracellular)
   Genes: M1GAS476_1714
   KEGG R03599

4. Se-methyl-L-selenocysteine methaneselenol-lyase (deaminating; pyruvate-forming), EC 4.4.1.16
   H2O + Se-methyl-L-selenocysteine zwitterion <-> NH4(+) + pyruvate + methylselenol  (intracellular)
   Genes: M1GAS476_1714
   KEGG R09366

5. methaneselenol:NADP+ oxidoreductase, EC 1.8.1.9
   2 H2O + 2 NADP(+) + methylselenol <-> 2 H(+) + Methylselenic acid + 2 NADPH  (intracellular)
   Genes: M1GAS476_0717 or M1GAS476_1438
   KEGG R09372

6. Selenocystathionine L-homocysteine-lyase (deaminating), EC 4.4.1.8
   2 H(+) + NH4(+) + pyruvate + selenohomocysteine <-> 2 H(+) + L-selenocystathionine + H2O  (intracellular)
   Genes: M1GAS476_0186
   KEGG R04941

Genes: M1GAS476_0717, M1GAS476_1438, M1GAS476_0411, M1GAS476_1714, M1GAS476_0186